Genome-scale model of Yarrowia lipolytica W29 (yhong075-sketch/iyali26_gem), a genome-scale metabolic model of Yarrowia lipolytica: subsystems with one or two reactions

Maintenance
1. ATPase, cytosolic, EC 3.6.1.5, 7.1.2.1
   H2O [cytoplasm] + ATP [cytoplasm] + H+_p+1 [cytoplasm] -> phosphate [cytoplasm] + ADP [cytoplasm] + H+_p+1 [extracellular]
   Genes: YALI1_B28659g [YALI1B28659g]

Diphtamide biosynthesis
1. diphthine synthase, EC 2.1.1.98, 2.1.1.314
   S-adenosyl-L-methionine + 2-(3-amino-3-carboxypropyl)-L-histidine -> S-adenosyl-L-homocysteine + 2-[3-carboxy-3-(methylammonio)propyl]-L-histidine  (cytoplasm)
   Genes: COBRAProtein286 [YALI1F22908g]

C5-branched dibasic acid metabolism
1. itaconate-CoA ligase (ADP-forming), EC 6.2.1.5
   ATP + coenzyme A + itaconate <-> phosphate + ADP + itaconyl-CoA  (mitochondria)
   Genes: YALI1_D05873g [YALI1D05873g] and COBRAProtein458 [YALI1E28575g]

Cysteine and methionine metabolism, one carbon pool by folate
1. methionine synthase, EC 2.1.1.13
   5-methyltetrahydrofolate + L-homocysteine -> L-methionine + THF  (cytoplasm)
   Genes: COBRAProtein64 [YALI1E15659g]

Carbon metabolism
1. sedoheptulose 1,7-bisphosphate D-glyceraldehyde-3-phosphate-lyase, EC 4.1.2.13, 4.1.2.-
   sedoheptulose 1,7-bisphosphate <-> D-erythrose 4-phosphate + dihydroxyacetone phosphate + 2 H+_p+1  (cytoplasm)
   Genes: COBRAProtein267 [YALI1E30886g]

Taurine and hypotaurine metabolism
1. taurine dioxygenase, EC 1.14.11.17
   2-oxoglutarate + oxygen + taurine + H+_p+1 -> carbon dioxide + succinate + sulphite + aminoacetaldehyde  (cytoplasm)
   Genes: YALI1_F30034g [YALI1F30034g]

Polyprenyl biosynthesis
1. all-trans-nonaprenyl-diphosphate synthase (four-IPP lump), EC 2.5.1.-, 2.5.1.85
   4 isopentenyl diphosphate + pentaprenyl diphosphate -> 4 diphosphate + nonaprenyl diphosphate  (mitochondria)
   Genes: COBRAProtein644 [YALI1C26017g]

ATPase
1. V-ATPase, Golgi
   2 H+_p+1 [cytoplasm] + H2O [cytoplasm] + ATP [cytoplasm] -> phosphate [cytoplasm] + ADP [cytoplasm] + 2 H+_p+1 [Golgi apparatus]
   Genes: (COBRAProtein664 [YALI1A11258g] and COBRAProtein668 [YALI1E14125g] and YALI1_D00581g [YALI1D00581g] and COBRAProtein666 [YALI1E10492g] and COBRAProtein663 [YALI1A09766g] and YALI1_F20965g [YALI1F20965g] and COBRAProtein669 [YALI0E16192g] and YALI1_F31854g [YALI1F31854g] and YALI1_F21690g [YALI1F21690g] and YALI1_E37063g [YALI1E37063g] and YALI1_E32332g [YALI1E32332g] and COBRAProtein667 [YALI1E12482g]) or (YALI1_F38820g [YALI1F38820g] and YALI1_F13017g [YALI1F13017g])
2. V-ATPase, vacuole
   2 H+_p+1 [cytoplasm] + H2O [cytoplasm] + ATP [cytoplasm] -> phosphate [cytoplasm] + ADP [cytoplasm] + 2 H+_p+1 [vacuole]
   Genes: (COBRAProtein664 [YALI1A11258g] and COBRAProtein668 [YALI1E14125g] and YALI1_D00581g [YALI1D00581g] and COBRAProtein666 [YALI1E10492g] and COBRAProtein663 [YALI1A09766g] and YALI1_F20965g [YALI1F20965g] and COBRAProtein669 [YALI0E16192g] and YALI1_F31854g [YALI1F31854g] and YALI1_F21690g [YALI1F21690g] and YALI1_E37063g [YALI1E37063g] and YALI1_E32332g [YALI1E32332g] and COBRAProtein667 [YALI1E12482g]) or (YALI1_F38820g [YALI1F38820g] and YALI1_F13017g [YALI1F13017g]) Closed in the default model.

Fatty acid desaturation
1. palmitoyl-CoA desaturase (n-C16:0CoA - n-C16:1CoA), ER membrane, EC 1.14.19.1
   palmitoyl-CoA + oxygen + NADH -> palmitoleoyl-CoA + 2 H2O + NAD  (endosomal membrane)
   Genes: YALI1_C07638g [YALI1C07638g]
2. stearoyl-CoA desaturase (n-C18:0CoA - n-C18:1CoA), ER membrane, EC 1.14.19.1
   stearoyl-CoA + oxygen + NADH -> oleoyl-CoA + 2 H2O + NAD  (endosomal membrane)
   Genes: YALI1_C07638g [YALI1C07638g]

Transport, ER membrane to nucleus
1. 1-phosphatidyl-1D-myo-inositol transport, ER membrane-nucleus
   1-phosphatidyl-1D-myo-inositol [endosomal membrane] <-> 1-phosphatidyl-1D-myo-inositol [nucleus]

Carbohydrate metabolism
1. Salicin 6-phosphate glucohydrolase, EC 3.2.1.86
   H2O + Salicin-6-phosphate + 2 H+_p+1 -> D-glucose 6-phosphate + Salicyl alcohol  (cytoplasm)

Transport, vacuolar
1. L-histidine transport
   L-histidine [cytoplasm] -> L-histidine [vacuole]
   Genes: YALI1_F35690g [YALI1F35690g] or YALI1_D29523g [YALI1D29523g] or YALI1_E21478g [YALI1E21478g]
2. L-lysine transport
   L-lysine [cytoplasm] -> L-lysine [vacuole]
   Genes: YALI1_F35690g [YALI1F35690g] or YALI1_D29523g [YALI1D29523g] or YALI1_E21478g [YALI1E21478g]

Transport, Endoplasmic reticulum
1. UDP-N-acetyl-alpha-D-glucosamine transport
   UDP-N-acetyl-D-glucosamine [endoplasmic reticulum] <-> UDP-N-acetyl-D-glucosamine [cytoplasm]

Transport, Extracellular
1. iron (II) transport
   iron_Fe [extracellular] -> iron_Fe [cytoplasm]
   Genes: (YALI1_D09277g [YALI1D09277g] and YALI1_D09308g [YALI1D09308g]) or (YALI1_D08684g [YALI1D08684g] and YALI1_D08564g [YALI1D08564g])
2. Decanedioate extracellular transport
   Decanedioate [cytoplasm] -> Decanedioate [extracellular]

Nitrogen Metabolism
1. nitrilase, EC 3.5.5.1
   2 H2O + Indole 3 acetonitrile -> ammonium + indole-3-acetate  (cytoplasm)
   Genes: YALI1_B09367g [YALI1B09367g] or YALI1_F36733g [YALI1F36733g]

Other Amino Acid Metabolism
1. nitrilase, EC 3.5.5.1
   2 H2O + alpha_Aminopropiononitrile -> ammonium + L-alanine  (cytoplasm)
   Genes: YALI1_B09367g [YALI1B09367g] or YALI1_F36733g [YALI1F36733g]
2. nitrilase, EC 3.5.5.1
   2 H2O + gamma Amino gamma cyanobutanoate -> ammonium + L-glutamate  (cytoplasm)
   Genes: YALI1_B09367g [YALI1B09367g] or YALI1_F36733g [YALI1F36733g]

Tyrosine Tryptophan and Phenylalanine Metabolism
1. amidase, EC 3.5.1.4, 3.5.1.11
   H2O + 2 -> ammonium + Phenylacetic_acid  (cytoplasm)
   Genes: COBRAProtein165 [YALI1E14619g]
2. amidase, EC 3.5.1.4, 3.5.1.11
   H2O + Indole 3 acetamide -> ammonium + indole-3-acetate  (cytoplasm)
   Genes: COBRAProtein165 [YALI1E14619g]

Transport, Peroxisomal
1. Dodecanedioate peroxisomal transport
   Dodecanedioate [cytoplasm] -> Dodecanedioate [extracellular]
2. Hexadecanedioate peroxisomal transport
   Hexadecanedioate [cytoplasm] -> Hexadecanedioate [extracellular]

Pyruvate Metabolism
1. acetyl CoA synthetase, EC 6.2.1.1
   coenzyme A + ATP + Acetate + H+_p+1 -> acetyl-CoA + AMP + diphosphate  (peroxisome)
   Genes: YALI1_F08845g [YALI1F08845g]

D-Limonene synthase
1. D-Limonene synthase
   geranyl diphosphate -> D-Limonene  (cytoplasm)

Transport
1. D-Limonene transport
   D-Limonene [cytoplasm] <-> D-Limonene [extracellular]
2. 3-dehydroshikimate transport
   3-dehydroshikimate [cytoplasm] <-> 3-dehydroshikimate [extracellular] + H+_p+1 [cytoplasm]